One subsystem of edd-s34l373t13-poxB-2N (JBEI/edd), a genome-scale metabolic model of Escherichia coli str. K-12 substr. MG1655: 140 reactions and 78 genes.

1. 2',3'-cyclic-nucleotide phosphodiesterase (UMP) (periplasm), EC 3.1.4.16
   2',3'-Cyclic UMP + H2O => 3'-UMP + H+  (periplasm)
   Genes: cpdB

2. 3'-nucleotidase (UMP) (periplasm), EC 3.1.3.6
   3'-UMP + H2O => Phosphate + Uridine  (periplasm)
   Genes: cpdB

3. 2',3'-cyclic-nucleotide phosphodiesterase (CMP) (periplasm), EC 3.1.4.16
   2',3'-Cyclic CMP + H2O => 3'-cmp + H+  (periplasm)
   Genes: cpdB

4. 3'-nucleotidase (CMP) (periplasm), EC 3.1.3.6
   3'-cmp + H2O => Cytidine + Phosphate  (periplasm)
   Genes: cpdB

5. 2',3'-cyclic-nucleotide phosphodiesterase (AMP) (periplasm), EC 3.1.4.16
   2',3'-Cyclic AMP + H2O => 3'-AMP + H+  (periplasm)
   Genes: cpdB

6. 3'-nucleotidase (AMP) (periplasm), EC 3.1.3.6
   3'-AMP + H2O => Adenosine + Phosphate  (periplasm)
   Genes: cpdB

7. 2',3'-cyclic-nucleotide phosphodiesterase (GMP) (periplasm), EC 3.1.4.16
   2',3'-Cyclic GMP + H2O => 3'-GMP + H+  (periplasm)
   Genes: cpdB

8. 3'-nucleotidase (GMP) (periplasm), EC 3.1.3.6
   3'-GMP + H2O => Guanosine + Phosphate  (periplasm)
   Genes: cpdB

9. adenylate kinase, EC 2.7.4.3
   AMP + ATP <=> 2 ADP  (cytoplasm)
   Genes: adk

10. adentylate kinase (GTP), EC 2.7.4.10, 2.7.4.4
   AMP + GTP <=> ADP + GDP  (cytoplasm)
   Genes: adk

11. adenylate cyclase, EC 4.6.1.1
   ATP => cAMP + Diphosphate  (cytoplasm)
   Genes: cyaA

12. 3',5'-cyclic-nucleotide phosphodiesterase, EC 3.1.4.17
   cAMP + H2O => AMP + H+  (cytoplasm)
   Genes: dosP

13. ADPribose diphosphatase, EC 3.6.1.13
   ADPribose + H2O => AMP + 2 H+ + alpha-D-Ribose 5-phosphate  (cytoplasm)
   Genes: nudE or nudF

14. AMP nucleosidase, EC 3.2.2.4
   AMP + H2O => Adenine + alpha-D-Ribose 5-phosphate  (cytoplasm)
   Genes: amn

15. adenine deaminase, EC 3.5.4.2
   Adenine + H+ + H2O => Hypoxanthine + Ammonium  (cytoplasm)
   Genes: adeD

16. hypoxanthine dehydrogenase, EC 1.17.1.4
   H2O + Hypoxanthine + Nicotinamide adenine dinucleotide => H+ + Nicotinamide adenine dinucleotide - reduced + Xanthine  (cytoplasm)
   Genes: xdhA and xdhB and xdhC

17. purine-nucleoside phosphorylase (Xanthosine), EC 2.4.2.1
   Phosphate + Xanthosine <=> alpha-D-Ribose 1-phosphate + Xanthine  (cytoplasm)
   Genes: xapA

18. purine-nucleoside phosphorylase (Adenosine), EC 2.4.2.1
   Adenosine + Phosphate <=> Adenine + alpha-D-Ribose 1-phosphate  (cytoplasm)
   Genes: deoD

19. adenine phosphoribosyltransferase, EC 2.4.2.7
   Adenine + 5-Phospho-alpha-D-ribose 1-diphosphate => AMP + Diphosphate  (cytoplasm)
   Genes: apt

20. purine-nucleoside phosphorylase (Deoxyadenosine), EC 2.4.2.1
   Deoxyadenosine + Phosphate <=> 2-Deoxy-D-ribose 1-phosphate + Adenine  (cytoplasm)
   Genes: deoD

21. deoxyuridine phosphorylase, EC 2.4.2.1, 2.4.2.2, 2.4.2.3
   Deoxyuridine + Phosphate <=> 2-Deoxy-D-ribose 1-phosphate + Uracil  (cytoplasm)
   Genes: deoA or deoD

22. purine-nucleoside phosphorylase (Deoxyguanosine), EC 2.4.2.1
   Deoxyguanosine + Phosphate <=> 2-Deoxy-D-ribose 1-phosphate + Guanine  (cytoplasm)
   Genes: xapA or deoD

23. purine-nucleoside phosphorylase (Deoxyinosine), EC 2.4.2.1
   Deoxyinosine + Phosphate <=> 2-Deoxy-D-ribose 1-phosphate + Hypoxanthine  (cytoplasm)
   Genes: xapA or deoD

24. thymidine phosphorylase, EC 2.4.2.4
   Phosphate + Thymidine <=> 2-Deoxy-D-ribose 1-phosphate + Thymine  (cytoplasm)
   Genes: deoA

25. hypoxanthine phosphoribosyltransferase (Hypoxanthine), EC 2.4.2.8
   Hypoxanthine + 5-Phospho-alpha-D-ribose 1-diphosphate => IMP + Diphosphate  (cytoplasm)
   Genes: gpt or hpt

26. 5'-nucleotidase (IMP), EC 3.1.3.5
   H2O + IMP => Inosine + Phosphate  (cytoplasm)
   Genes: umpG

27. Inosine hydrolase, EC 3.2.2.8
   H2O + Inosine => Hypoxanthine + D-Ribose  (cytoplasm)
   Genes: rihC

28. purine-nucleoside phosphorylase (Inosine), EC 2.4.2.1
   Inosine + Phosphate <=> Hypoxanthine + alpha-D-Ribose 1-phosphate  (cytoplasm)
   Genes: xapA or deoD

29. purine-nucleoside phosphorylase (Guanosine), EC 2.4.2.1
   Guanosine + Phosphate <=> Guanine + alpha-D-Ribose 1-phosphate  (cytoplasm)
   Genes: xapA or deoD

30. guanine deaminase, EC 3.5.4.3
   Guanine + H+ + H2O => Ammonium + Xanthine  (cytoplasm)
   Genes: guaD

31. xanthine dehydrogenase, EC 1.1.1.204
   H2O + Nicotinamide adenine dinucleotide + Xanthine => H+ + Nicotinamide adenine dinucleotide - reduced + Urate  (cytoplasm)
   Genes: xdhA and xdhB and xdhC

32. xanthine phosphoribosyltransferase, EC 2.4.2.22
   5-Phospho-alpha-D-ribose 1-diphosphate + Xanthine => Diphosphate + Xanthosine 5'-phosphate  (cytoplasm)
   Genes: gpt

33. 5'-nucleotidase (XMP), EC 3.1.3.5
   H2O + Xanthosine 5'-phosphate => Phosphate + Xanthosine  (cytoplasm)
   Genes: umpG

34. Xanthosine hydrolase, EC 3.2.2.8
   H2O + Xanthosine => D-Ribose + Xanthine  (cytoplasm)
   Genes: rihC

35. guanine phosphoribosyltransferase, EC 2.4.2.8
   Guanine + 5-Phospho-alpha-D-ribose 1-diphosphate => GMP + Diphosphate  (cytoplasm)
   Genes: gpt or hpt

36. guanylate kinase (GMP:ATP), EC 2.7.4.8
   ATP + GMP <=> ADP + GDP  (cytoplasm)
   Genes: gmk

37. 5'-nucleotidase (GMP), EC 3.1.3.5
   GMP + H2O => Guanosine + Phosphate  (cytoplasm)
   Genes: umpG

38. guanosine kinase, EC 2.7.1.73
   ATP + Guanosine => ADP + GMP + H+  (cytoplasm)
   Genes: gsk

39. pyrimidine-nucleoside phosphorylase (uracil), EC 2.4.2.2
   Phosphate + Uridine <=> alpha-D-Ribose 1-phosphate + Uracil  (cytoplasm)
   Genes: udp

40. dihydrouracil dehydrogenase (NAD), EC 1.3.1.1
   5,6-dihydrouracil + Nicotinamide adenine dinucleotide <=> H+ + Nicotinamide adenine dinucleotide - reduced + Uracil  (cytoplasm)
   Genes: preA and preT

41. pyrimidine oxygenase
   H+ + Nicotinamide adenine dinucleotide - reduced + O2 + Uracil => Nicotinamide adenine dinucleotide + Ureidoacrylate peracid  (cytoplasm)
   Genes: rutA and rutF

42. peroxyureidoacrylate hydrolase, EC 3.5.1.110
   H2O + Ureidoacrylate peracid => Carbamate + H+ + Peroxyaminoacrylate  (cytoplasm)
   Genes: rutB

43. carbamate deaminase, EC 3.5.1.110, 4.2.1.104
   Carbamate + 2 H+ => CO2 + Ammonium  (cytoplasm)
   Genes: none (spontaneous)

44. peroxyaminoacrylate reductase
   Nicotinamide adenine dinucleotide - reduced + Peroxyaminoacrylate => 3-Aminoacrylate + H2O + Nicotinamide adenine dinucleotide  (cytoplasm)
   Genes: rutC

45. 3-aminoacrylate hydrolase, EC 3.5.1.-
   3-Aminoacrylate + H+ + H2O => Malonate semialdehyde + Ammonium  (cytoplasm)
   Genes: rutD

46. malonic semialdehyde reductase, EC 1.1.1.-, 1.1.1.298
   H+ + Malonate semialdehyde + Nicotinamide adenine dinucleotide phosphate - reduced => 3-Hydroxypropanoate + Nicotinamide adenine dinucleotide phosphate  (cytoplasm)
   Genes: rutE or ydfG

47. uracil phosphoribosyltransferase, EC 2.4.2.9
   5-Phospho-alpha-D-ribose 1-diphosphate + Uracil => Diphosphate + UMP  (cytoplasm)
   Genes: upp

48. 5'-nucleotidase (UMP), EC 3.1.3.5
   H2O + UMP => Phosphate + Uridine  (cytoplasm)
   Genes: umpG or yjjG

49. uridine kinase (GTP:Uridine), EC 2.7.1.48
   GTP + Uridine => GDP + H+ + UMP  (cytoplasm)
   Genes: udk

50. UMP kinase, EC 2.7.4.14
   ATP + UMP <=> ADP + UDP  (cytoplasm)
   Genes: cmk or pyrH

51. insosine kinase, EC 2.7.1.73
   ATP + Inosine => ADP + H+ + IMP  (cytoplasm)
   Genes: gsk

52. Ap4A synthetase, EC 2.7.7
   2 ATP + H+ => P1,P4-Bis(5'-adenosyl) tetraphosphate + Diphosphate  (cytoplasm)
   Genes: lysU

53. Ap4A hydrolase, EC 3.6.1.41
   P1,P4-Bis(5'-adenosyl) tetraphosphate + H2O => 2 ADP + 2 H+  (cytoplasm)
   Genes: apaH

54. Ap5A hydrolase, EC 3.6.1.61
   P1,P5-Bis(5'-adenosyl) pentaphosphate + H2O => ADP + ATP + 2 H+  (cytoplasm)
   Genes: apaH

55. ATP amine hydrolysis (spontaneous), EC 3.5.4.17, 3.5.4.18
   ATP + H+ + H2O => ITP + Ammonium  (cytoplasm)
   Genes: none (spontaneous)

56. adentylate kinase (ITP)
   AMP + ITP <=> ADP + IDP  (cytoplasm)
   Genes: adk

57. nucleoside-triphosphatase (ITP), EC 3.6.1.15
   H2O + ITP => H+ + IDP + Phosphate  (cytoplasm)
   Genes: rsgA or yjjX

58. Nucleoside triphosphate pyrophosphorylase (itp), EC 3.6.1.19
   H2O + ITP => H+ + IMP + Diphosphate  (cytoplasm)
   Genes: rdgB

59. CMP nucleosidase, EC 3.2.2.10
   CMP + H2O => Cytosine + alpha-D-Ribose 5-phosphate  (cytoplasm)

60. Cytosine deaminase, EC 3.5.4.1
   Cytosine + H+ + H2O => Ammonium + Uracil  (cytoplasm)
   Genes: codA

61. cytidylate kinase (CMP), EC 2.7.4.14
   ATP + CMP <=> ADP + CDP  (cytoplasm)
   Genes: cmk

62. nucleoside-diphosphate kinase (ATP:CDP), EC 2.7.4.6
   ATP + CDP <=> ADP + CTP  (cytoplasm)
   Genes: ndk or adk

63. nucleoside-triphosphatase (CTP), EC 3.6.1.15
   CTP + H2O => CDP + H+ + Phosphate  (cytoplasm)
   Genes: rsgA

64. ribonucleoside-diphosphate reductase (CDP), EC 1.17.4.1
   CDP + Reduced thioredoxin => dCDP + H2O + Oxidized thioredoxin  (cytoplasm)
   Genes: ((nrdA and nrdB) and trxA) or ((nrdA and nrdB) and trxC)

65. cytidylate kinase (dCMP), EC 2.7.4.14
   ATP + dCMP <=> ADP + dCDP  (cytoplasm)
   Genes: cmk

66. nucleoside-diphosphate kinase (ATP:dCDP), EC 2.7.4.6
   ATP + dCDP <=> ADP + dCTP  (cytoplasm)
   Genes: adk or ndk

67. dCTP deaminase, EC 3.5.4.13
   dCTP + H+ + H2O => dUTP + Ammonium  (cytoplasm)
   Genes: dcd

68. dUTP diphosphatase, EC 3.6.1.23
   dUTP + H2O => dUMP + H+ + Diphosphate  (cytoplasm)
   Genes: dut or nudI

69. 5'-nucleotidase (dUMP), EC 3.1.3.5
   dUMP + H2O => Deoxyuridine + Phosphate  (cytoplasm)
   Genes: yfbR or umpG or yjjG

70. deoxyuridine kinase (ATP:Deoxyuridine), EC 2.7.1.145, 2.7.1.21
   ATP + Deoxyuridine => ADP + dUMP + H+  (cytoplasm)
   Genes: tdk

71. thymidylate synthase, EC 2.1.1.45
   dUMP + 5,10-Methylenetetrahydrofolate => 7,8-Dihydrofolate + dTMP  (cytoplasm)
   Genes: thyA

72. dTMP kinase, EC 2.7.4.9
   ATP + dTMP <=> ADP + dTDP  (cytoplasm)
   Genes: tmk

73. nucleoside-diphosphate kinase (ATP:dTDP), EC 2.7.4.6
   ATP + dTDP <=> ADP + dTTP  (cytoplasm)
   Genes: adk or ndk

74. Nucleoside triphosphate pyrophosphorylase (dttp), EC 3.6.1.19, 3.6.1.9
   dTTP + H2O => dTMP + H+ + Diphosphate  (cytoplasm)
   Genes: mazG or nudI

75. 5'-nucleotidase (dTMP), EC 3.1.3.5
   dTMP + H2O => Phosphate + Thymidine  (cytoplasm)
   Genes: yfbR or umpG or yjjG

76. thymidine kinase (ATP:thymidine), EC 2.7.1.21
   ATP + Thymidine => ADP + dTMP + H+  (cytoplasm)
   Genes: tdk

77. nucleoside-diphosphate kinase (ATP:dUDP), EC 2.7.4.6
   ATP + dUDP <=> ADP + dUTP  (cytoplasm)
   Genes: ndk or adk

78. Nucleoside triphosphate pyrophosphorylase (dctp), EC 3.6.1.12, 3.6.1.65, 3.6.1.9
   dCTP + H2O => dCMP + H+ + Diphosphate  (cytoplasm)
   Genes: mazG or nudI or nudG

79. 5'-nucleotidase (dCMP), EC 3.1.3.5
   dCMP + H2O => Deoxycytidine + Phosphate  (cytoplasm)
   Genes: umpG or yfbR

80. deoxycytidine deaminase, EC 3.5.4.14
   Deoxycytidine + H+ + H2O => Deoxyuridine + Ammonium  (cytoplasm)
   Genes: cdd

81. ribonucleoside-diphosphate reductase (CDP) (glutaredoxin)
   CDP + glutaredoxin (reduced) => dCDP + glutaredoxin (oxidized) + H2O  (cytoplasm)
   Genes: (grxA and (nrdE and nrdF)) or (grxC and (nrdE and nrdF)) or (grxD and (nrdE and nrdF)) or (grxB and (nrdE and nrdF))

82. Nucleoside triphosphate pyrophosphorylase (ctp), EC 3.6.1.65, 3.6.1.8, 3.6.1.9
   CTP + H2O => CMP + H+ + Diphosphate  (cytoplasm)
   Genes: nudG or mazG

83. ribonucleoside-triphosphate reductase (CTP) (flavodoxin)
   CTP + 2 Flavodoxin reduced + 2 H+ => dCTP + 2 flavodoxin semi oxidized + H2O  (cytoplasm)
   Genes: (fldA and fpr and nrdD and nrdG) or (fldB and fpr and nrdD and nrdG) or (fldA and nrdD) or (fldB and nrdD)

84. Gp4G hydrolase
   P1,P4-Bis(5'-guanosyl) tetraphosphate + H2O => 2 GDP + 2 H+  (cytoplasm)
   Genes: apaH

85. GTP amine hydrolysis (spontaneous)
   GTP + H+ + H2O => Ammonium + XTP  (cytoplasm)
   Genes: none (spontaneous)

86. nucleoside-triphosphatase (XTP), EC 3.6.1.15
   H2O + XTP => H+ + Phosphate + XDP  (cytoplasm)
   Genes: yjjX

87. Nucleoside triphosphate pyrophosphorylase (xtp), EC 3.6.1.19
   H2O + XTP => H+ + Diphosphate + Xanthosine 5'-phosphate  (cytoplasm)
   Genes: rdgB

88. guanylate cyclase, EC 4.6.1.2
   GTP => 3',5'-Cyclic GMP + Diphosphate  (cytoplasm)

89. 3',5'-cyclic-nucleotide phosphodiesterase, EC 3.1.4.17
   3',5'-Cyclic GMP + H2O => GMP + H+  (cytoplasm)
   Genes: dosP

90. nucleoside-diphosphate kinase (ATP:GDP), EC 2.7.4.6
   ATP + GDP <=> ADP + GTP  (cytoplasm)
   Genes: adk or ndk

91. nucleoside-diphosphate kinase (ATP:UDP), EC 2.7.4.6
   ATP + UDP <=> ADP + UTP  (cytoplasm)
   Genes: adk or ndk

92. Nucleoside triphosphate pyrophosphorylase (utp), EC 3.6.1.8, 3.6.1.9
   H2O + UTP => H+ + Diphosphate + UMP  (cytoplasm)
   Genes: mazG

93. ribonucleoside-triphosphate reductase (UTP) (flavodoxin)
   2 Flavodoxin reduced + 2 H+ + UTP => dUTP + 2 flavodoxin semi oxidized + H2O  (cytoplasm)
   Genes: (fldA and fpr and nrdD and nrdG) or (fldB and fpr and nrdD and nrdG) or (fldA and nrdD) or (fldB and nrdD)

94. nicotinate-nucleotide adenylyltransferase, EC 2.7.7.18
   ATP + H+ + Nicotinate D-ribonucleotide <=> Deamino-NAD+ + Diphosphate  (cytoplasm)
   Genes: nadD

95. 5'-nucleotidase (XMP), EC 3.1.3.5
   H2O + Xanthosine 5'-phosphate => Phosphate + Xanthosine  (periplasm)
   Genes: ushA or aphA

96. 5'-nucleotidase (IMP), EC 3.1.3.5
   H2O + IMP => Inosine + Phosphate  (periplasm)
   Genes: ushA or aphA

97. 5'-nucleotidase (dIMP) (periplasm), EC 3.1.3.5
   dIMP + H2O => Deoxyinosine + Phosphate  (periplasm)
   Genes: ushA or aphA

98. 5'-nucleotidase (dUMP), EC 3.1.3.5
   dUMP + H2O => Deoxyuridine + Phosphate  (periplasm)
   Genes: ushA or aphA

99. 5'-nucleotidase (UMP), EC 3.1.3.5
   H2O + UMP => Phosphate + Uridine  (periplasm)
   Genes: ushA or aphA

100. 5'-nucleotidase (dCMP), EC 3.1.3.5
   dCMP + H2O => Deoxycytidine + Phosphate  (periplasm)
   Genes: ushA or aphA

101. 5'-nucleotidase (CMP), EC 3.1.3.5
   CMP + H2O => Cytidine + Phosphate  (cytoplasm)
   Genes: umpG

102. cytidine deaminase, EC 3.5.4.5
   Cytidine + H+ + H2O => Ammonium + Uridine  (cytoplasm)
   Genes: cdd

103. cytidine kinase (GTP), EC 2.7.1.213, 2.7.1.48
   Cytidine + GTP => CMP + GDP + H+  (cytoplasm)
   Genes: udk

104. 5'-nucleotidase (CMP), EC 3.1.3.5
   CMP + H2O => Cytidine + Phosphate  (periplasm)
   Genes: ushA or aphA

105. 5'-nucleotidase (dTMP), EC 3.1.3.5
   dTMP + H2O => Phosphate + Thymidine  (periplasm)
   Genes: ushA or aphA

106. 5'-nucleotidase (dAMP), EC 3.1.3.5
   dAMP + H2O => Deoxyadenosine + Phosphate  (periplasm)
   Genes: ushA or aphA

107. 5'-nucleotidase (AMP), EC 3.1.3.5
   AMP + H2O => Adenosine + Phosphate  (cytoplasm)
   Genes: umpG

108. Adenosine deaminase, EC 3.5.4.4
   Adenosine + H+ + H2O => Inosine + Ammonium  (cytoplasm)
   Genes: add

109. adenosine kinase, EC 2.7.1.20
   Adenosine + ATP => ADP + AMP + H+  (cytoplasm)
   Genes: adk

110. 5'-nucleotidase (AMP), EC 3.1.3.5
   AMP + H2O => Adenosine + Phosphate  (periplasm)
   Genes: ushA or aphA

111. 5'-nucleotidase (dGMP), EC 3.1.3.5
   dGMP + H2O => Deoxyguanosine + Phosphate  (periplasm)
   Genes: ushA or aphA

112. 5'-nucleotidase (GMP), EC 3.1.3.5
   GMP + H2O => Guanosine + Phosphate  (periplasm)
   Genes: ushA or aphA

113. nucleoside-triphosphatase (ATP), EC 3.6.1.15
   ATP + H2O => ADP + H+ + Phosphate  (cytoplasm)
   Genes: hscC or rsgA

114. nucleoside-triphosphatase (GTP), EC 3.6.1.15
   GTP + H2O => GDP + H+ + Phosphate  (cytoplasm)
   Genes: rsgA

115. nucleoside-triphosphatase (GTP) (periplasm), EC 3.6.1.15
   GTP + H2O => GDP + H+ + Phosphate  (periplasm)
   Genes: appA

116. Nucleoside triphosphate pyrophosphorylase (gtp), EC 3.6.1.-, 3.6.1.8, 3.6.1.9
   GTP + H2O => GMP + H+ + Diphosphate  (cytoplasm)
   Genes: mutT or mazG

117. Nucleoside triphosphate pyrophosphorylase (atp), EC 3.6.1.8, 3.6.1.9
   ATP + H2O => AMP + H+ + Diphosphate  (cytoplasm)
   Genes: mazG

118. Nucleoside triphosphate tripolyhydrolase, EC 3.1.5.1
   GTP + H2O => Guanosine + Inorganic triphosphate  (cytoplasm)
   Genes: dgt

119. ribonucleoside-diphosphate reductase (ADP), EC 1.17.4.1
   ADP + Reduced thioredoxin => dADP + H2O + Oxidized thioredoxin  (cytoplasm)
   Genes: ((nrdA and nrdB) and trxC) or ((nrdA and nrdB) and trxA)

120. deoxyadenylate kinase, EC 2.7.4.11
   ATP + dAMP <=> ADP + dADP  (cytoplasm)
   Genes: adk

121. nucleoside-diphosphate kinase (ATP:dADP), EC 2.7.4.6
   ATP + dADP <=> ADP + dATP  (cytoplasm)
   Genes: adk or ndk

122. dATP amine hydrolysis (spontaneous)
   dATP + H+ + H2O => dITP + Ammonium  (cytoplasm)
   Genes: none (spontaneous)

123. nucleoside-triphosphatase (dITP), EC 3.6.1.15
   dITP + H2O => dIDP + H+ + Phosphate  (cytoplasm)
   Genes: yjjX

124. Nucleoside triphosphate pyrophosphorylase (ditp), EC 3.6.1.19
   dITP + H2O => dIMP + H+ + Diphosphate  (cytoplasm)
   Genes: rdgB

125. 5'-nucleotidase (dIMP), EC 3.1.3.5
   dIMP + H2O => Deoxyinosine + Phosphate  (cytoplasm)
   Genes: yfbR or umpG

126. Nucleoside triphosphate pyrophosphorylase (datp), EC 3.6.1.19, 3.6.1.9
   dATP + H2O => dAMP + H+ + Diphosphate  (cytoplasm)
   Genes: mazG or nudB

127. 5'-nucleotidase (dAMP), EC 3.1.3.5
   dAMP + H2O => Deoxyadenosine + Phosphate  (cytoplasm)
   Genes: yfbR or umpG

128. Deoxyadenosine deaminase, EC 3.5.4.4
   Deoxyadenosine + H+ + H2O => Deoxyinosine + Ammonium  (cytoplasm)
   Genes: add

129. ribonucleoside-diphosphate reductase (ADP) (glutaredoxin)
   ADP + glutaredoxin (reduced) => dADP + glutaredoxin (oxidized) + H2O  (cytoplasm)
   Genes: (grxB and (nrdE and nrdF)) or (grxC and (nrdE and nrdF)) or (grxD and (nrdE and nrdF)) or (grxA and (nrdE and nrdF))

130. ribonucleoside-diphosphate reductase (GDP), EC 1.17.4.1
   GDP + Reduced thioredoxin => dGDP + H2O + Oxidized thioredoxin  (cytoplasm)
   Genes: ((nrdA and nrdB) and trxA) or ((nrdA and nrdB) and trxC)

131. deoxyguanylate kinase (dGMP:ATP), EC 2.7.4.8
   ATP + dGMP <=> ADP + dGDP  (cytoplasm)
   Genes: gmk

132. nucleoside-diphosphate kinase (ATP:dGDP), EC 2.7.4.6
   ATP + dGDP <=> ADP + dGTP  (cytoplasm)
   Genes: adk or ndk

133. Nucleoside triphosphate pyrophosphorylase (dgtp), EC 3.6.1.-, 3.6.1.19, 3.6.1.9
   dGTP + H2O => dGMP + H+ + Diphosphate  (cytoplasm)
   Genes: mutT or mazG

134. 5'-nucleotidase (dGMP), EC 3.1.3.5
   dGMP + H2O => Deoxyguanosine + Phosphate  (cytoplasm)
   Genes: yfbR or umpG

135. Nucleoside triphosphate tripolyhydrolase, EC 3.1.5.1
   dGTP + H2O => Deoxyguanosine + Inorganic triphosphate  (cytoplasm)
   Genes: dgt

136. ribonucleoside-diphosphate reductase (GDP) (glutaredoxin)
   GDP + glutaredoxin (reduced) => dGDP + glutaredoxin (oxidized) + H2O  (cytoplasm)
   Genes: (grxA and (nrdE and nrdF)) or (grxC and (nrdE and nrdF)) or (grxB and (nrdE and nrdF)) or (grxD and (nrdE and nrdF))

137. ribonucleoside-diphosphate reductase (UDP), EC 1.17.4.1
   Reduced thioredoxin + UDP => dUDP + H2O + Oxidized thioredoxin  (cytoplasm)
   Genes: ((nrdA and nrdB) and trxA) or ((nrdA and nrdB) and trxC)

138. ribonucleoside-diphosphate reductase (UDP) (glutaredoxin)
   glutaredoxin (reduced) + UDP => dUDP + glutaredoxin (oxidized) + H2O  (cytoplasm)
   Genes: (grxA and (nrdE and nrdF)) or (grxB and (nrdE and nrdF)) or (grxC and (nrdE and nrdF)) or (grxD and (nrdE and nrdF))

139. ribonucleoside-triphosphate reductase (ATP) (flavodoxin)
   ATP + 2 Flavodoxin reduced + 2 H+ => dATP + 2 flavodoxin semi oxidized + H2O  (cytoplasm)
   Genes: (fldA and fpr and nrdD and nrdG) or (fldB and fpr and nrdD and nrdG) or (fldA and nrdD) or (fldB and nrdD)

140. ribonucleoside-triphosphate reductase (GTP) (flavodoxin)
   2 Flavodoxin reduced + GTP + 2 H+ => dGTP + 2 flavodoxin semi oxidized + H2O  (cytoplasm)
   Genes: (fldA and fpr and nrdD and nrdG) or (fldB and fpr and nrdD and nrdG) or (fldA and nrdD) or (fldB and nrdD)

Genes: cpdB, rutD, add, adeD, adk, cyaA, nudE, nudF, apt, amn, apaH, lysU, codA, cdd, udk, cmk, dcd, gmk, tmk, preA, preT, tdk, deoA, deoD, dut, nudI, gsk, guaD, gpt, hpt, xdhA, xdhB, xdhC, rihC, rutE, ydfG, ndk, nadD, yfbR, umpG, yjjG, ushA, aphA, hscC, rsgA, yjjX, appA, mutT, mazG, rdgB, nudG, nudB, dgt, dosP, rutC, xapA, udp, rutA, rutF, nrdA, nrdB, trxC, trxA, grxB, nrdE, nrdF, grxC, grxD, grxA, fldA, fpr, nrdD, nrdG, fldB, thyA, pyrH, upp, rutB

Subsystem: Nucleotide Salvage Pathway